# Cardiolipin Biosynthesis CL(22:5(7Z,10Z,13Z,16Z,19Z)/16:0/22:6(4Z,7Z,10Z,13Z,16Z,19Z)/16:0) (SMP0072468, PW073484)

Organism: Mus musculus
Category: Metabolic

## Summary
Cardiolipin (CL) is an important component of the inner mitochondrial membrane where it constitutes about 20% of the total lipid composition. It is essential for the optimal function of numerous enzymes that are involved in mitochondrial energy metabolism (Wikipedia). Cardiolipin biosynthesis occurs mainly in the mitochondria, but there also exists an alternative synthesis route for CDP-diacylglycerol that takes place in the endoplasmic reticulum. This second route may supplement this pathway. All membrane-localized enzymes are coloured dark green in the image. First, dihydroxyacetone phosphate (or glycerone phosphate) from glycolysis is used by the cytosolic enzyme glycerol-3-phosphate dehydrogenase [NAD(+)] to synthesize sn-glycerol 3-phosphate. Second, the mitochondrial outer membrane enzyme glycerol-3-phosphate acyltransferase esterifies an acyl-group to the sn-1 position of sn-glycerol 3-phosphate to form 1-acyl-sn-glycerol 3-phosphate (lysophosphatidic acid or LPA). Third, the enzyme 1-acyl-sn-glycerol-3-phosphate acyltransferase converts LPA into phosphatidic acid (PA or 1,2-diacyl-sn-glycerol 3-phosphate) by esterifying an acyl-group to the sn-2 position of the glycerol backbone. PA is then transferred to the inner mitochondrial membrane to continue cardiolipin synthesis. Fourth, magnesium-dependent phosphatidate cytidylyltransferase catalyzes the conversion of PA into CDP-diacylglycerol. Fifth, CDP-diacylglycerol--glycerol-3-phosphate 3-phosphatidyltransferase synthesizes phosphatidylglycerophosphate (PGP). Sixth, phosphatidylglycerophosphatase and protein-tyrosine phosphatase dephosphorylates PGP to form phosphatidylglycerol (PG). Last, cardiolipin synthase catalyzes the synthesis of cardiolipin by transferring a phosphatidyl group from a second CDP-diacylglycerol to PG. It requires a divalent metal cation cofactor.

## Reactions and transport
1. NADH + Dihydroxyacetone phosphate + Hydrogen Ion => NAD + Glycerol 3-phosphate; catalysed by Glycerol-3-phosphate dehydrogenase [NAD(+)], cytoplasmic (Gpd1)
2. Clupanodonoyl-CoA + Glycerol 3-phosphate => Coenzyme A + LPA(22:5(7Z,10Z,13Z,16Z,19Z)/0:0); catalysed by Glycerol-3-phosphate acyltransferase 1, mitochondrial (Gpam)
3. Palmityl-CoA + LPA(22:5(7Z,10Z,13Z,16Z,19Z)/0:0) => Coenzyme A + PA(22:5(7Z,10Z,13Z,16Z,19Z)/16:0); catalysed by 1-acyl-sn-glycerol-3-phosphate acyltransferase epsilon (Agpat5)
4. Transport: PA(22:5(7Z,10Z,13Z,16Z,19Z)/16:0) [Mitochondrial Outer Membrane] => PA(22:5(7Z,10Z,13Z,16Z,19Z)/16:0) [Mitochondrial Inner Membrane]
5. Cytidine triphosphate + PA(22:5(7Z,10Z,13Z,16Z,19Z)/16:0) => Pyrophosphate + CDP-DG(22:5(7Z,10Z,13Z,16Z,19Z)/16:0); catalysed by Phosphatidate cytidylyltransferase 2 (Cds2); EC 2.7.7.41
6. Glycerol 3-phosphate + CDP-DG(22:5(7Z,10Z,13Z,16Z,19Z)/16:0) => Cytidine monophosphate + PGP(22:5(7Z,10Z,13Z,16Z,19Z)/16:0); catalysed by CDP-diacylglycerol--glycerol-3-phosphate 3-phosphatidyltransferase, mitochondrial (Pgs1); EC 2.7.8.5
7. PGP(22:5(7Z,10Z,13Z,16Z,19Z)/16:0) + Water => PG(22:5(7Z,10Z,13Z,16Z,19Z)/16:0) + Phosphate; catalysed by Phosphatidylglycerophosphatase and protein-tyrosine phosphatase 1 (Ptpmt1)
8. PG(22:5(7Z,10Z,13Z,16Z,19Z)/16:0) + CDP-DG(22:6(4Z,7Z,10Z,13Z,16Z,19Z)/16:0) => Cytidine monophosphate + CL(22:5(7Z,10Z,13Z,16Z,19Z)/16:0/22:6(4Z,7Z,10Z,13Z,16Z,19Z)/16:0); catalysed by Cardiolipin synthase (CMP-forming) (Crls1)

## Linked pathways
Glycolysis via Dihydroxyacetone phosphate

## Proteins
Glycerol-3-phosphate acyltransferase 1, mitochondrial (Gpam, Q61586); Phosphatidylglycerophosphatase and protein-tyrosine phosphatase 1 (Ptpmt1, Q66GT5); CDP-diacylglycerol--glycerol-3-phosphate 3-phosphatidyltransferase, mitochondrial (Pgs1, Q8BHF7); Phosphatidate cytidylyltransferase 2 (Cds2, Q99L43); 1-acyl-sn-glycerol-3-phosphate acyltransferase epsilon (Agpat5, Q9D1E8); Cardiolipin synthase (CMP-forming) (Crls1, Q80ZM8); Glycerol-3-phosphate dehydrogenase [NAD(+)], cytoplasmic (Gpd1, P13707)

## Metabolites
CDP-DG(22:5(7Z,10Z,13Z,16Z,19Z)/16:0); CDP-DG(22:6(4Z,7Z,10Z,13Z,16Z,19Z)/16:0); CL(22:5(7Z,10Z,13Z,16Z,19Z)/16:0/22:6(4Z,7Z,10Z,13Z,16Z,19Z)/16:0); Clupanodonoyl-CoA; Coenzyme A; Cytidine monophosphate; Cytidine triphosphate; Dihydroxyacetone phosphate; Glycerol 3-phosphate; Hydrogen Ion; LPA(22:5(7Z,10Z,13Z,16Z,19Z)/0:0); NAD; NADH; PA(22:5(7Z,10Z,13Z,16Z,19Z)/16:0); PG(22:5(7Z,10Z,13Z,16Z,19Z)/16:0); PGP(22:5(7Z,10Z,13Z,16Z,19Z)/16:0); Palmityl-CoA; Phosphate; Pyrophosphate; Water